Glyoxylate and dicarboxylate metabolism in Klebsiella pneumoniae subsp pneumoniae 1084
Subsystem of AGORA2 Klebsiella pneumoniae subsp pneumoniae 1084, a genome-scale metabolic model of Klebsiella pneumoniae subsp pneumoniae 1084, version 2.01. It holds 21 reactions and 58 genes.
Reactions are grouped by the subsystem they have in other AGORA2 strains.

1. 2-Hydroxy-3-oxoadipate glyoxylate-lyase (carboxylating) (2H3OGL)
   2-Hydroxy-3-oxoadipate + Carbon dioxide ⇌ 2-Oxoglutarate + glyoxylate + proton  (cytoplasm)
   Genes: WP_004214600.1 or A79E_RS07405

2. glyoxalate carboligase (GLXCL), EC 4.1.1.47
   2 glyoxylate + proton → 2-Hydroxy-3-oxopropanoate + Carbon dioxide  (cytoplasm)
   Genes: A79E_RS19525 or WP_014907964.1
   MetaNetX MNXR2736

3. hydroxypyruvate isomerase (HPYRI), EC 5.3.1.22
   3-hydroxypyruvate ⇌ 2-Hydroxy-3-oxopropanoate  (cytoplasm)
   Genes: A79E_RS19520 or A79E_RS13540 or A79E_RS05900 or WP_012737531.1
   MetaNetX MNXR3014

4. tartronate semialdehyde reductase irreversible (TRSAR)
   2-Hydroxy-3-oxopropanoate + proton + Nicotinamide adenine dinucleotide - reduced → D-glycerate + Nicotinamide adenine dinucleotide  (cytoplasm)
   Genes: WP_012737532.1 or A79E_RS19515 or WP_002917952.1 or A79E_RS02980 or A79E_RS02980 or WP_012737532.1 or A79E_RS19515 or WP_002917952.1

5. Glycerate Kinase (GLYCK2), EC 2.7.1.165, 2.7.1.31
   ATP + D-glycerate → D-Glycerate 2-phosphate + ADP + proton  (cytoplasm)
   Genes: WP_004891462.1 or A79E_RS11670 or A79E_RS06855
   KEGG R08572; MetaNetX MNXR100329

6. tartronate semialdehyde reductase, NADP (TRSARry), EC 1.1.1.60
   2-Hydroxy-3-oxopropanoate + proton + Nicotinamide adenine dinucleotide phosphate - reduced ⇌ D-glycerate + Nicotinamide adenine dinucleotide phosphate  (cytoplasm)
   Genes: A79E_RS02980 or WP_012737532.1 or A79E_RS19515 or WP_002917952.1 or A79E_RS02980 or WP_002917952.1 or WP_012737532.1 or A79E_RS19515
   MetaNetX MNXR6034

7. Glyoxylate Oxidase (GLXO1)
   glyoxylate + Water + Nicotinamide adenine dinucleotide → 2 proton + Nicotinamide adenine dinucleotide - reduced + oxalate(2-)  (cytoplasm)
   Genes: WP_004152003.1 or WP_004190944.1 or WP_004151568.1 or WP_014907690.1 or WP_014906987.1 or WP_012737581.1 or A79E_RS05705 or WP_014907057.1 or A79E_RS19085 or WP_002901243.1
   MetaNetX MNXR100304

8. Glyoxylate synthase, reversible (GLXS), EC 2.3.3.9
   Coenzyme A + proton + L-malate ⇌ Acetyl-CoA + glyoxylate + Water  (cytoplasm)
   Genes: A79E_RS24675
   MetaNetX MNXR3388

9. Glycolate dehydrogenase (NAD) (GLYCLTDx), EC 1.1.1.26
   glyoxylate + proton + Nicotinamide adenine dinucleotide - reduced → glycolate + Nicotinamide adenine dinucleotide  (cytoplasm)
   Genes: unknown gene and WP_004892790.1
   MetaNetX MNXR2759

10. Glycolate Dehydrogenase (NADP) (GLYCLTDy), EC 1.1.1.79
   glyoxylate + proton + Nicotinamide adenine dinucleotide phosphate - reduced → glycolate + Nicotinamide adenine dinucleotide phosphate  (cytoplasm)
   Genes: unknown gene and WP_004892790.1
   Rhea 10995; KEGG R00465; MetaNetX MNXR100332

11. N,N-Dimethylformamide amidohydrolase (DMFAH)
   DMF|N,N-Dimethylmethanamide|N,N-Dimethylformamide + Water ⇌ Dimethylamine + Formate  (cytoplasm)
   Genes: A79E_RS16860 or A79E_RS18900

12. Formate Dehydrogenase (FDH), EC 1.2.1.2
   Formate + Nicotinamide adenine dinucleotide → Carbon dioxide + Nicotinamide adenine dinucleotide - reduced  (cytoplasm)
   Genes: A79E_RS12220 or A79E_RS12205 or A79E_RS12210 or A79E_RS12215 or A79E_RS12350 or A79E_RS25740 or A79E_RS25735 or A79E_RS25750 or A79E_RS25745 or A79E_RS25730
   Rhea 15988; KEGG R00519; MetaNetX MNXR99475

13. formamidase (FORAMD), EC 3.5.1.49
   Formamide + Water → Formate + Ammonium  (cytoplasm)

14. Glycolaldehyde Dehydrogenase (GCALDD), EC 1.2.1.21
   glycolaldehyde + Water + Nicotinamide adenine dinucleotide → glycolate + 2 proton + Nicotinamide adenine dinucleotide - reduced  (cytoplasm)
   Genes: A79E_RS14065
   Rhea 20004; KEGG R01333; MetaNetX MNXR100060

15. Glycoaldehyde:CO2 ligase (GCALDL), EC 4.1.1.40
   Carbon dioxide + glycolaldehyde → proton + 3-hydroxypyruvate  (cytoplasm)
   Genes: WP_014906953.1 or WP_004143067.1 or A79E_RS04090 or A79E_RS13835 or A79E_RS13275 or A79E_RS25490 or WP_002882947.1
   MetaNetX MNXR3013

16. lacaldehyde reductase (S-propane-1,2-diol forming) (LCARS), EC 1.1.1.77
   proton + (S)-lactaldehyde + Nicotinamide adenine dinucleotide - reduced ⇌ (S)-propane-1,2-diol + Nicotinamide adenine dinucleotide  (cytoplasm)
   Genes: WP_012737099.1 or A79E_RS04860 or WP_004149581.1 or WP_012737099.1 or A79E_RS04860 or WP_004149581.1
   Rhea 15936; KEGG R02258; MetaNetX MNXR95714

17. Phosphoglycolate Phosphatase (PGLYCP), EC 3.1.3.18
   2-phosphonatoglycolate(3-) + Water → glycolate + hydrogenphosphate  (cytoplasm)
   Genes: A79E_RS01845 or WP_004188345.1
   MetaNetX MNXR4193

18. (R,R)-tartrate carboxy-lyase (D-glycerate-forming), irreversible (TARCGLYLi)
   proton + L-tartrate → Carbon dioxide + D-glycerate  (cytoplasm)
   Genes: (A79E_RS15035 or A79E_RS16560) and (A79E_RS16560 or A79E_RS15035)

19. L(+)-tartrate dehydratase (TARTD), EC 4.2.1.32
   L-tartrate → Water + Oxaloacetate  (cytoplasm)
   Genes: A79E_RS02445 or A79E_RS02440
   MetaNetX MNXR8544

20. tartrate dehydrogenase (TARTRDH), EC 1.1.1.93
   Nicotinamide adenine dinucleotide + L-tartrate ⇌ proton + Nicotinamide adenine dinucleotide - reduced + Oxaloglycolate  (cytoplasm)
   Genes: ((A79E_RS16560 or A79E_RS15035) and (A79E_RS16560 or A79E_RS15035)) or WP_014907872.1 or WP_002901724.1 or A79E_RS15035 or A79E_RS16560
   MetaNetX MNXR93883

21. meso-Tartaric acid:NAD+ oxidoreductase (TARTRDH2), EC 1.1.1.93
   Nicotinamide adenine dinucleotide + meso-Tartrate ⇌ proton + Nicotinamide adenine dinucleotide - reduced + Oxaloglycolate  (cytoplasm)
   Genes: ((A79E_RS15035 or A79E_RS16560) and (A79E_RS15035 or A79E_RS16560)) or A79E_RS15035 or A79E_RS16560 or WP_014907872.1 or WP_002901724.1
   MetaNetX MNXR7120